One subsystem of CP058975 (sDiegoMart/coralme), a genome-scale metabolic model of an organism or community that the file does not name: 11 reactions and 17 genes.
The model file names no subsystems; reactions are grouped by the subsystem or pathway that their identifiers have in BiGG, VMH, KEGG or MetaCyc, so a group may be only a fragment of its pathway.

1. Adenylyl-sulfate kinase, EC 2.7.1.25, 2.7.7.4
   ATP + Adenosine 5'-phosphosulfate => ADP + H+ + 3'-Phosphoadenylyl sulfate  (cytosol)
   Genes: G_PA14_57720 [HXW90_03915] and G_PA14_57710 [HXW90_03920]

2. Phosphoadenylyl-sulfate reductase (thioredoxin), EC 1.8.4.8
   3'-Phosphoadenylyl sulfate + Reduced thioredoxin => 2 H+ + Adenosine 3',5'-bisphosphate + Sulfite + Oxidized thioredoxin  (cytosol)
   Genes: (G_PA14_41840 [HXW90_23710] and G_PA14_11340 [HXW90_28080]) or (G_PA14_41840 [HXW90_23710] and G_PA14_69200 [HXW90_30115])

3. 3',5'-bisphosphate nucleotidase, EC 3.1.3.7, 3.1.3.97
   H2O + Adenosine 3',5'-bisphosphate => Phosphate + AMP  (cytosol)
   Genes: G_PA14_68370 [HXW90_01320]

4. Sulfite reductase (NADPH2), EC 1.8.1.2
   5 H+ + 3 Nicotinamide adenine dinucleotide phosphate - reduced + Sulfite => 3 H2O + 3 Nicotinamide adenine dinucleotide phosphate + Hydrogen sulfide  (cytosol)
   Genes: G_PA14_10550 [HXW90_15785] or G_PA14_40770 [HXW90_17500] or G_PA14_58560 [HXW90_04655]

5. Cysteine synthase, EC 2.5.1.47, 2.5.1.65
   O-Acetyl-L-serine + Hydrogen sulfide => H+ + L-Cysteine + Acetate  (cytosol)
   Genes: G_PA14_29110 [HXW90_08310] or G_PA14_52210 [HXW90_22975] or G_PA14_50660 [HXW90_07340]

6. Cysteine Desulfhydrase, EC 4.4.1.1, 4.4.1.28, 4.4.1.8
   H2O + L-Cysteine => Ammonium + Pyruvate + Hydrogen sulfide  (cytosol)
   Genes: G_PA14_05230 [HXW90_16445]

7. Phosphoadenylyl-sulfate reductase (glutaredoxin), EC 1.8.4.8
   3'-Phosphoadenylyl sulfate + Glutaredoxin (reduced) => 2 H+ + Adenosine 3',5'-bisphosphate + Sulfite + Glutaredoxin (oxidized)  (cytosol)
   Genes: G_PA14_41840 [HXW90_23710] and G_PA14_67740 [HXW90_01660]

8. Alanyl aminopeptidase (cys-gly), EC 3.4.11.1, 3.4.11.2, 3.4.11.23, 3.4.13.-, 3.4.13.18
   H2O + Cys-Gly => L-Cysteine + Glycine  (cytosol)
   Genes: G_PA14_24270 [HXW90_13365] or G_PA14_14470 [HXW90_06010]

9. Serine O-acetyltransferase, EC 2.3.1.30
   Acetyl-CoA + L-Serine <=> Coenzyme A + O-Acetyl-L-serine  (cytosol)
   Genes: G_PA14_14700 [HXW90_25900]

10. O-acetyl-L-serine sulfhydrylase, EC 2.5.1.47
   O-Acetyl-L-serine + Thiosulfate => Acetate + S-Sulfo-L-cysteine  (cytosol)
   Genes: G_PA14_52210 [HXW90_22975]

11. S-sulfo-L-cysteine sulfite lyase
   S-Sulfo-L-cysteine + 2 Reduced glutathione => H+ + Sulfite + L-Cysteine + Oxidized glutathione  (cytosol)

Subsystem: Cysteine Metabolism